Lysine metabolism in Escherichia coli DEC12C
Subsystem of AGORA2 Escherichia coli DEC12C, a genome-scale metabolic model of Escherichia coli DEC12C, version 2.01. It holds 21 reactions and 23 genes.

1. Lysine biosynthesis AAA pathway 2/AcetylCoA to Lysine (ACCOALYS2)
   N2-Acetyl-L-aminoadipyl-delta-phosphate + NADPH => N2-Acetyl-L-aminoadipate semialdehyde + NADP+ + phosphate  (cytosol)
   Genes: WP_001289165.1 or BC87_RS04880 or WP_000799956.1
   MetaNetX MNXR22677

2. N2-(D-1-carboxylethyl)-L-lysine:NADP+ oxidoreductase (L-lysine-forming) (CELYSOR)
   H2O + Lysopine + NADP+ <=> H+ + L-lysine + NADPH + Pyruvate  (cytosol)
   Genes: BC87_RS21150 or WP_001295331.1

3. Lysine 2,3-aminomutase (EC 5.4.3.2) (LYSAM)
   L-lysine <=> (3S)-3,6-Diaminohexanoate  (cytosol)
   Genes: BC87_RS01135
   MetaNetX MNXR3345

4. lysine decarboxylase (LYSDC), EC 4.1.1.18
   H+ + L-lysine => 1,5-Diaminopentane + CO2  (cytosol)
   Genes: (WP_001295380.1 or WP_000978617.1) or BC87_RS01290 or BC87_RS22215
   MetaNetX MNXR3346

5. Cadaverine aminotranferase (DAPAT)
   1,5-Diaminopentane + 2-Oxoglutarate => L-glutamate + H2O + H+ + Piperideine  (cytosol)

6. 5-aminopentanoate:2-oxoglutarate aminotransferase (APTNAT), EC 2.6.1.48
   5-Aminopentanoate + 2-Oxoglutarate <=> L-glutamate + 5-Oxopentanoate  (cytosol)
   MetaNetX MNXR30727

7. succinyldiaminopimelate transaminase (SDPTA), EC 2.6.1.17
   2-Oxoglutarate + N-Succinyl-LL-2,6-diaminoheptanedioate <=> L-glutamate + N-Succinyl-2-L-amino-6-oxoheptanedioate  (cytosol)
   Genes: 868193.3.4555_8.peg
   MetaNetX MNXR32377

8. glutarate-semialdehyde:NAD+ oxidoreductase (OXPTNDH), EC 1.2.1.20
   H2O + NAD+ + 5-Oxopentanoate <=> Glutarate + 2 H+ + NADH  (cytosol)
   MetaNetX MNXR4009

9. glutaryl-CoA synthetase (GLCOAS), EC 6.2.1.6
   ATP + CoA + Glutarate => ADP + glutaryl-CoA(5-) + phosphate  (cytosol)

10. Piperideine dehydrogenase (PPRDNDH), EC 1.5.1
   2 H2O + NAD+ + Piperideine => 5-Aminopentanoate + H+ + NADH  (cytosol)

11. Lysine racemase (LYSR)
   L-lysine <=> D-lysine  (cytosol)
   Genes: BC87_RS02710 or BC87_RS10600

12. D-2,6-Diaminohexanoic acid 5,6-aminomutase (DAHAM)
   D-lysine <=> 2,5-Diaminohexanoate  (cytosol)
   Genes: WP_000045290.1

13. 4-hydroxy-tetrahydrodipicolinate synthase (4HTHDS)
   L-Aspartate 4-semialdehyde + Pyruvate <=> 4-hydroxy-tetrahydrodipicolinate + H2O + H+  (cytosol)
   Genes: 868193.3.3466.peg

14. 4-hydroxy-tetrahydrodipicolinate reductase (4HTHDR)
   4-hydroxy-tetrahydrodipicolinate + H+ + NADH <=> H2O + NAD+ + 2,3,4,5-Tetrahydrodipicolinate  (cytosol)
   Genes: 868193.3.500.peg

15. tetrahydrodipicolinate succinylase (THDPS), EC 2.3.1.117
   H2O + Succinyl-CoA + 2,3,4,5-Tetrahydrodipicolinate => CoA + N-Succinyl-2-L-amino-6-oxoheptanedioate  (cytosol)
   Genes: 868193.3.666.peg
   MetaNetX MNXR5036

16. N-acetyl-L,L-diaminopimelate deacetylase (DAPDA), EC 3.5.1.47
   H2O + N6-Acetyl-LL-2,6-diaminoheptanedioate <=> LL-2,6-Diaminoheptanedioate + Acetate  (cytosol)
   Genes: 868193.3.5066_17.peg
   MetaNetX MNXR6536

17. diaminopimelate epimerase (DAPE), EC 5.1.1.7
   LL-2,6-Diaminoheptanedioate <=> meso-2,6-Diaminoheptanedioate  (cytosol)
   Genes: WP_001160654.1 or BC87_RS02880
   MetaNetX MNXR1432

18. diaminopimelate decarboxylase (DAPDC), EC 4.1.1.20
   meso-2,6-Diaminoheptanedioate + H+ => CO2 + L-lysine  (cytosol)
   Genes: 868193.3.3148_21.peg
   MetaNetX MNXR1430

19. HMR 6975 (HMR_6975), EC 2.1.1.43
   S-Adenosyl-L-methionine + Peptidyl-L-lysine => Protein N6-Methyl-L-Lysine + S-Adenosyl-L-homocysteine  (cytosol)
   Genes: BC87_RS11100
   Rhea 51739; KEGG R03875

20. S-Adenosyl-L-Methionine:Cytochrome-C-L-Lysine N6-Methyltransferase (HMR_6976), EC 2.1.1.43
   Protein N6-Methyl-L-Lysine + S-Adenosyl-L-methionine => Protein N6,N6-dimethyl-L-lysine + S-Adenosyl-L-homocysteine  (cytosol)
   Genes: BC87_RS11100
   Rhea 54199; KEGG R04866

21. succinyl-diaminopimelate desuccinylase (SDPDS), EC 3.5.1.18
   H2O + N-Succinyl-LL-2,6-diaminoheptanedioate => LL-2,6-Diaminoheptanedioate + Succinate  (cytosol)
   Genes: 868193.3.3457.peg
   MetaNetX MNXR4792

Genes: 868193.3.500.peg, 868193.3.3466.peg, WP_001289165.1, BC87_RS04880, WP_000799956.1, BC87_RS21150, WP_001295331.1, WP_000045290.1, 868193.3.5066_17.peg, 868193.3.3148_21.peg, WP_001160654.1, BC87_RS02880, BC87_RS11100, BC87_RS01135, WP_001295380.1, WP_000978617.1, BC87_RS01290, BC87_RS22215, BC87_RS02710, BC87_RS10600, 868193.3.3457.peg, 868193.3.4555_8.peg, 868193.3.666.peg